One subsystem of The Consensus Genome-Scale Metabolic Model of Yeast (hongzhonglu/digital_cell_course), a genome-scale metabolic model of Saccharomyces cerevisiae S288C: 205 reactions and 88 genes (part 2 of 2).

- H+ [extracellular] + 3'-UMP [extracellular] <=> H+ [cytoplasm] + 3'-UMP [cytoplasm]. 3'-UMP transport in via proton symport, no gene assigned. MetaNetX MNXR94982. added after the Biolog update (PR #149); seed:rxn05480;3'-UMP_P Source
- H+ [extracellular] + N-phosphocreatine [extracellular] <=> H+ [cytoplasm] + N-phosphocreatine [cytoplasm]. N-phosphocreatine transport, no gene assigned. added after the Biolog update (PR #149); N-phosphocreatine_P Source
- H+ [extracellular] + creatinine [extracellular] <=> H+ [cytoplasm] + creatinine [cytoplasm]. creatinine transport, no gene assigned. added after the Biolog update (PR #149); N-phosphocreatine_P Source
- H+ [extracellular] + N(omega)-phospho-L-arginine [extracellular] <=> H+ [cytoplasm] + N(omega)-phospho-L-arginine [cytoplasm]. L-arginine phosphate transport in/out via proton symport, no gene assigned. MetaNetX MNXR95947. added after the Biolog update (PR #149); seed:rxn05502;N(omega)-phospho-L-arginine_P Source
- H+ [extracellular] + triphosphate [extracellular] <=> H+ [cytoplasm] + triphosphate [cytoplasm]. Tripolyphosphate transport in via proton symport, no gene assigned. MetaNetX MNXR135003. added after the Biolog update (PR #149); seed:rxn05717;triphosphate_P Source
- H+ [extracellular] + cytidine 2'-phosphate [extracellular] <=> H+ [cytoplasm] + cytidine 2'-phosphate [cytoplasm]. Cytidine- 2'- Monophosphate transport in via proton symport, no gene assigned. MetaNetX MNXR135010. added after the Biolog update (PR #149); seed:rxn05724;cytidine 2'-phosphate_P Source
- H+ [extracellular] + 2',3'-cyclic UMP [extracellular] <=> H+ [cytoplasm] + 2',3'-cyclic UMP [cytoplasm]. 2',3'-Cyclic UMP transport in via proton symport, no gene assigned. MetaNetX MNXR136674. added after the Biolog update (PR #149); seed:rxn11402;2',3'-cyclic UMP_P Source
- H+ [extracellular] + 3-sulfino-L-alanine [extracellular] <=> H+ [cytoplasm] + 3-sulfino-L-alanine [cytoplasm]. 3-Sulfino-L-alanine transport via proton antiport, no gene assigned. MetaNetX MNXR137086. added after the Biolog update (PR #149); seed:rxn12567;3-sulfino-L-alanine_S Source
- 3'-AMP [extracellular] <=> 3'-AMP [cytoplasm]. 3AMP transport via diffusion (extracellular to periplasm), no gene assigned. MetaNetX MNXR94857. added after the Biolog update (PR #149); seed:rxn07973;3'-AMP_P Source
- H+ [extracellular] + 6-O-alpha-D-glucopyranosyl-D-fructofuranose [extracellular] <=> H+ [cytoplasm] + 6-O-alpha-D-glucopyranosyl-D-fructofuranose [cytoplasm]. Palatinose transport in via proton symport, no gene assigned. MetaNetX MNXR102339. added after the Biolog update (PR #149); seed:rxn05629;6-O-alpha-D-glucopyranosyl-D-fructofuranose_C Source
- H+ [extracellular] + N-acetyl-L-cysteine [extracellular] <=> H+ [cytoplasm] + N-acetyl-L-cysteine [cytoplasm]. Acetylcysteine transport via proton symport, no gene assigned. MetaNetX MNXR137052. added after the Biolog update (PR #149); seed:rxn12528;N-acetyl-L-cysteine_S Source
- tetrathionate [extracellular] <=> tetrathionate [cytoplasm]. etrathionate transport via diffusion, no gene assigned. MetaNetX MNXR104796. added after the Biolog update (PR #149); bigg:TETtex;tetrathionate_S Source
- H+ [extracellular] + 5-dehydro-D-gluconate [extracellular] <=> H+ [cytoplasm] + 5-dehydro-D-gluconate [cytoplasm]. 5-Dehydro-D-gluconate transport via proton symport, no gene assigned. MetaNetX MNXR95066. added after the Biolog update (PR #149); rhea:28819;5-dehydro-D-gluconate_C Source
- H+ [extracellular] + 2',3'-cyclic CMP [extracellular] <=> H+ [cytoplasm] + 2',3'-cyclic CMP [cytoplasm]. 2',3'-Cyclic CMP transport in via proton symport, no gene assigned. MetaNetX MNXR136673. added after the Biolog update (PR #149); seed:rxn11401;2',3'-cyclic CMP_P Source
- methanol [cytoplasm] => methanol [extracellular]. Methanol diffusion, no gene assigned. MetaNetX MNXR101464. added after the Biolog update (PR #149); rhea:34871;methyl alpha-D-glucopyranoside_C Source
- H+ [extracellular] + methyl alpha-D-glucopyranoside [extracellular] <=> H+ [cytoplasm] + methyl alpha-D-glucopyranoside [cytoplasm]. alpha-Methyl-D-glucoside transport via proton symport, no gene assigned. MetaNetX MNXR144815. added after the Biolog update (PR #149); seed:rxn12524;methyl alpha-D-glucopyranoside_C Source | MetaNetX ID curated (PR #220)
- D-tagatose [extracellular] <=> D-tagatose [cytoplasm]. D-tagatose uptake via diffusion, encoded by HXT15 or HXT7 or HXT6 or HXT3 or HXT13 or HXT10 or HXT4 or HXT1 or HXT5 or HXT8 or HXT9 or HXT16 or HXT2 or HXT17 or HXT11. MetaNetX MNXR104707. added after the Biolog update (PR #149); D-tagatose_C Source
- glycerol 1-phosphate [extracellular] <=> glycerol 1-phosphate [cytoplasm]. glycerol 1-phosphate transport, no gene assigned. added after the Biolog update (PR #149); glycerol 1-phosphate_P Source
- H+ [extracellular] + O-phosphonatooxy-D-serine(2-) [extracellular] <=> H+ [cytoplasm] + O-phosphonatooxy-D-serine(2-) [cytoplasm]. D-O-Phosphoserine transport in/out via proton symport, no gene assigned. MetaNetX MNXR103244. added after the Biolog update (PR #149); seed:rxn05639;O-phosphonatooxy-D-serine(2-)_P Source
- H+ [extracellular] + L-cysteate [extracellular] <=> H+ [cytoplasm] + L-cysteate [cytoplasm]. L-Cysteate transport via proton symport, no gene assigned. MetaNetX MNXR124424. added after the Biolog update (PR #149); seed:rxn12602;L-cysteate_S Source
- H+ [extracellular] + 2-hydroxyethane-1-sulfonate [extracellular] <=> H+ [cytoplasm] + 2-hydroxyethane-1-sulfonate [cytoplasm]. 2-Hydroxyethanesulfonate transport via proton symport, no gene assigned. MetaNetX MNXR137058. added after the Biolog update (PR #149); seed:rxn12535;2-hydroxyethane-1-sulfonate_S Source
- H+ [extracellular] + 3-oxalomalate(3-) [extracellular] <=> H+ [cytoplasm] + 3-oxalomalate(3-) [cytoplasm]. 3-Oxalomalate transport via proton symport, no gene assigned. MetaNetX MNXR137067. added after the Biolog update (PR #149); seed:rxn12545;3-oxalomalate(3-)_C Source
- H+ [extracellular] + N(alpha)-acetyl-L-methionine [extracellular] <=> H+ [cytoplasm] + N(alpha)-acetyl-L-methionine [cytoplasm]. N-Acetylmethionine transport via proton symport, no gene assigned. MetaNetX MNXR137089. added after the Biolog update (PR #149); seed:rxn12570;N(alpha)-acetyl-L-methionine_S Source
- H+ [extracellular] + O(4)-phospho-L-tyrosine [extracellular] <=> H+ [cytoplasm] + O(4)-phospho-L-tyrosine [cytoplasm]. Phosphotyrosine transport via proton symport, no gene assigned. MetaNetX MNXR137095. added after the Biolog update (PR #149); seed:rxn12580;O(4)-phospho-L-tyrosine_P Source
- thymidine 3'-monophosphate [extracellular] <=> thymidine 3'-monophosphate [cytoplasm]. thymidine 3-monophosphate transport, no gene assigned. added after the Biolog update (PR #149); thymidine 3'-monophosphate_P Source
- thymidine 5'-monophosphate [extracellular] <=> thymidine 5'-monophosphate [cytoplasm]. thymidine 5-monophosphate transport, no gene assigned. added after the Biolog update (PR #149); thymidine 5'-monophosphate_P Source
- 2',3'-cyclic GMP [extracellular] <=> 2',3'-cyclic GMP [cytoplasm]. 23cGMP transport via diffusion (extracellular to periplasm), no gene assigned. MetaNetX MNXR94721. added after the Biolog update (PR #149); seed:rxn07927;2',3'-cyclic GMP_P Source
- H+ [extracellular] + 2-phospho-D-glyceric acid [extracellular] <=> 2-phospho-D-glyceric acid [cytoplasm] + H+ [cytoplasm]. D-Glycerate 2-phosphate transport in/out via proton symport, no gene assigned. MetaNetX MNXR94824. added after the Biolog update (PR #149); seed:rxn05474;2-phospho-D-glyceric acid_P Source
- H+ [extracellular] + 3-phosphonato-D-glycerate(3-) [extracellular] <=> 3-phosphonato-D-glycerate(3-) [cytoplasm] + H+ [cytoplasm]. 3-Phospho-D-glycerate transport in/out via proton symport, no gene assigned. MetaNetX MNXR94973. added after the Biolog update (PR #149); seed:rxn05479;3-phosphonato-D-glycerate(3-)_P Source
- D-glucose 1-phosphate [extracellular] <=> D-glucose 1-phosphate [cytoplasm]. D-glucose 1-phosphate transport via diffusion, no gene assigned. MetaNetX MNXR99849. added after the Biolog update (PR #149); seed:rxn08545;D-glucose 1-phosphate_P Source
- carbamoyl phosphate [extracellular] <=> carbamoyl phosphate [cytoplasm]. carbamoyl phosphate nuclear transport via diffusion, no gene assigned. MetaNetX MNXR96488. added after the Biolog update (PR #149); seed:rxn09823;carbamoyl phosphate_P Source
- H+ [extracellular] + 3-phospho-serine [extracellular] <=> 3-phospho-serine [cytoplasm] + H+ [cytoplasm]. O-Phospho-L-serine transport in via proton symport, no gene assigned. MetaNetX MNXR103245. added after the Biolog update (PR #149); seed:rxn05640;3-phospho-serine_P Source
- H+ [extracellular] + GMP [extracellular] <=> GMP [cytoplasm] + H+ [cytoplasm]. GMP transport via proton symport, no gene assigned. MetaNetX MNXR100385. added after the Biolog update (PR #149); seed:rxn05471;GMP_P Source
- myo-inositol hexakisphosphate [extracellular] <=> myo-inositol hexakisphosphate [cytoplasm]. myo-inositol phosphate transport via diffusion (extracellular to periplasm), no gene assigned. MetaNetX MNXR101585. added after the Biolog update (PR #149); seed:rxn08925;myo-inositol hexakisphosphate_P Source
- D-glucose 6-phosphate [extracellular] <=> D-glucose 6-phosphate [cytoplasm]. D-glucose 6-phosphate transport, no gene assigned. MetaNetX MNXR99915. added after the Biolog update (PR #149); bigg:G6Ptex;D-glucose 6-phosphate_P Source | MetaNetX ID curated (PR #220)
- UMP [extracellular] <=> UMP [cytoplasm]. UMP transport, no gene assigned. MetaNetX MNXR105127. added after the Biolog update (PR #149); rhea:27926;UMP_P Source
- H+ [extracellular] + phosphoenolpyruvate [extracellular] <=> H+ [cytoplasm] + phosphoenolpyruvate [cytoplasm]. Phosphoenolpyruvate transport in via proton symport, no gene assigned. MetaNetX MNXR102493. added after the Biolog update (PR #149); seed:rxn05630;phosphoenolpyruvate_P Source
- D-mannose 6-phosphate [extracellular] <=> D-mannose 6-phosphate [cytoplasm]. Mannose 6-phosphate transport via diffusion (extracellular to periplasm), no gene assigned. MetaNetX MNXR101385. added after the Biolog update (PR #149); seed:rxn08880;D-mannose 6-phosphate_P Source
- H+ [extracellular] + O-phosphoethanolamine [extracellular] <=> H+ [cytoplasm] + O-phosphoethanolamine [cytoplasm]. O-Phosphoryl-Ethanolamine transport in via proton symport, encoded by DNF2. MetaNetX MNXR135002. added after the Biolog update (PR #149); seed:rxn05716;O-phosphoethanolamine_P Source
- H+ [extracellular] + 6-phospho-D-gluconate [extracellular] <=> 6-phospho-D-gluconate [cytoplasm] + H+ [cytoplasm]. 6-Phospho-D-gluconate transport in/out via proton symport, no gene assigned. MetaNetX MNXR95102. added after the Biolog update (PR #149); seed:rxn05482;6-phospho-D-gluconate_P Source
- H+ [extracellular] + D-mannose 1-phosphate [extracellular] <=> D-mannose 1-phosphate [cytoplasm] + H+ [cytoplasm]. MAN1P transport in/out via proton symport, no gene assigned. MetaNetX MNXR101377. added after the Biolog update (PR #149); seed:rxn05609;D-mannose 1-phosphate_P Source
- 2 H+ [extracellular] + diphosphate [extracellular] <=> diphosphate [cytoplasm] + 2 H+ [cytoplasm]. Pyrophosphate transport in via proton symport, no gene assigned. MetaNetX MNXR136667. added after the Biolog update (PR #149); seed:rxn11395;diphosphate_P Source
- choline phosphate [extracellular] <=> choline phosphate [cytoplasm]. Choline phosphate intracellular transport, no gene assigned. MetaNetX MNXR96703. added after the Biolog update (PR #149); choline phosphate_P Source
- thiosulfate [extracellular] <=> thiosulfate [cytoplasm]. thiosulfate transport, no gene assigned. MetaNetX MNXR104966. added after the Biolog update (PR #149); rhea:32807;thiosulfate_S Source
- H+ [extracellular] + AMP [extracellular] <=> AMP [cytoplasm] + H+ [cytoplasm]. AMP transport in/out via proton symport, no gene assigned. MetaNetX MNXR95831. added after the Biolog update (PR #149); seed:rxn05497;AMP_P Source
- 2',3'-cyclic AMP [extracellular] <=> 2',3'-cyclic AMP [cytoplasm]. 23cAMP transport via diffusion (extracellular to periplasm), no gene assigned. MetaNetX MNXR94718. added after the Biolog update (PR #149); seed:rxn07925;2',3'-cyclic AMP_P Source
- H+ [extracellular] + adenosine 2'-phosphate [extracellular] <=> adenosine 2'-phosphate [cytoplasm] + H+ [cytoplasm]. Adenosine- 2'-Monophosphate transport in via proton symport, no gene assigned. MetaNetX MNXR135007. added after the Biolog update (PR #149); seed:rxn05721;CMP_P Source
- H+ [extracellular] + CMP [extracellular] <=> CMP [cytoplasm] + H+ [cytoplasm]. CMP transport in/out via proton symport, no gene assigned. MetaNetX MNXR96805. added after the Biolog update (PR #149); seed:rxn05525;CMP_P Source
- D-Glucosamine [extracellular] <=> D-Glucosamine [cytoplasm]. D-glucosamine transport via diffusion (extracellular to periplasm), no gene assigned. MetaNetX MNXR100035. added after the Biolog update (PR #149); seed:rxn08593;D-Glucosamine_C Source
- H+ [extracellular] + L-citrulline [extracellular] <=> H+ [cytoplasm] + L-citrulline [cytoplasm]. L-Citrulline transport in via proton symport, encoded by GAP1. MetaNetX MNXR96737. added after the Biolog update (PR #149); seed:rxn05674;L-citrulline_N Source
- glycerone [extracellular] <=> glycerone [cytoplasm]. Dihydroxyacetone transport via facilitated diffusion, no gene assigned. MetaNetX MNXR97367. added after the Biolog update (PR #149); seed:rxn05532;glycerone_C Source
- N-acetyl-L-glutamate [extracellular] <=> N-acetyl-L-glutamate [cytoplasm]. N-acetyl-L-glutamate transport, no gene assigned. added after the Biolog update (PR #149); N-acetyl-L-glutamate_N Source
- H+ [extracellular] + lipoamide [extracellular] <=> H+ [cytoplasm] + lipoamide [cytoplasm]. Lipoamide transport via proton symport, no gene assigned. MetaNetX MNXR137094. added after the Biolog update (PR #149); seed:rxn12577;lipoamide_S Source
- L-Methionine S-oxide [extracellular] <=> L-Methionine S-oxide [cytoplasm]. L-methionine S-oxide transport via diffusion (extracellular), no gene assigned. MetaNetX MNXR101483. added after the Biolog update (PR #149); seed:rxn08915;L-Methionine S-oxide_S Source
- H+ [extracellular] + cysteamine [extracellular] <=> H+ [cytoplasm] + cysteamine [cytoplasm]. Cysteamine transport via proton antiport, no gene assigned. MetaNetX MNXR137130. added after the Biolog update (PR #149); seed:rxn12622;cysteamine S-phosphate_P Source
- H+ [extracellular] + Ca(2+) [extracellular] <=> H+ [cytoplasm] + Ca(2+) [cytoplasm]. Ca(2+) transport, encoded by SMF1. MetaNetX MNXR96437. added for BiomassUpdate (PR #174)
- chloride [extracellular] <=> chloride [cytoplasm]. chloride transport, encoded by BOR1. MetaNetX MNXR96797. added for BiomassUpdate (PR #174)
- H+ [extracellular] + Cu2(+) [extracellular] <=> H+ [cytoplasm] + Cu2(+) [cytoplasm]. Cu2(+) transport, encoded by SMF1. MetaNetX MNXR126350. added for BiomassUpdate (PR #174)
- H+ [extracellular] + Mn(2+) [extracellular] <=> H+ [cytoplasm] + Mn(2+) [cytoplasm]. Mn(2+) transport, encoded by ALR1. MetaNetX MNXR101669. added for BiomassUpdate (PR #174)
- H+ [extracellular] + Zn(2+) [extracellular] <=> H+ [cytoplasm] + Zn(2+) [cytoplasm]. Zn(2+) transport, encoded by ZRT1 or ZRT2. MetaNetX MNXR105278. added for BiomassUpdate (PR #174)
- H+ [extracellular] + Mg(2+) [extracellular] <=> H+ [cytoplasm] + Mg(2+) [cytoplasm]. Mg(2+) transport, encoded by HIP1 or ALR1. MetaNetX MNXR101553. added for BiomassUpdate (PR #174)
- ethyl hexanoate [cytoplasm] <=> ethyl hexanoate [extracellular]. ethyl hexanoate transport, no gene assigned. added for FA ester pathways (PR #190)
- ethyl octanoate [cytoplasm] <=> ethyl octanoate [extracellular]. ethyl octanoate transport, no gene assigned. added for FA ester pathways (PR #190)
- ethyl butanoate [cytoplasm] <=> ethyl butanoate [extracellular]. ethyl butanoate transport, no gene assigned. added for FA ester pathways (PR #190)
- hexyl acetate [cytoplasm] => hexyl acetate [extracellular]. hexyl acetate transport, no gene assigned. added for FA ester pathways (PR #190)
- ethyl decanoate [cytoplasm] => ethyl decanoate [extracellular]. ethyl decanoate transport, no gene assigned. added for FA ester pathways (PR #190)
- propanal [cytoplasm] <=> propanal [extracellular]. propanal transport, cytosol, no gene assigned. added for FA ester pathways (PR #190)
- propanol [cytoplasm] <=> propanol [extracellular]. 1-propyl alcohol transport, cytosol, no gene assigned. added for FA ester pathways (PR #190)
- methional [cytoplasm] <=> methional [extracellular]. methional transport, cytosol, no gene assigned. added for FA ester pathways (PR #190)
- methionol [cytoplasm] <=> methionol [extracellular]. methionol transport, cytosol, no gene assigned. added for FA ester pathways (PR #190)
- (4-hydroxyphenyl)acetaldehyde [cytoplasm] <=> (4-hydroxyphenyl)acetaldehyde [extracellular]. (4-hydroxyphenyl)acetaldehyde transport, cytosol, no gene assigned. added for FA ester pathways (PR #190)
- tyrosol [cytoplasm] <=> tyrosol [extracellular]. tyrosol transport, cytosol, no gene assigned. added for FA ester pathways (PR #190)
- tyrosyl acetate [cytoplasm] => tyrosyl acetate [extracellular]. tyrosyl acetate transport, no gene assigned. added for FA ester pathways (PR #190)
- methionyl acetate [cytoplasm] => methionyl acetate [extracellular]. methionyl acetate transport, no gene assigned. added for FA ester pathways (PR #190)
- propyl acetate [cytoplasm] => propyl acetate [extracellular]. propyl acetate transport, no gene assigned. added for FA ester pathways (PR #190)
- ethyl (2S)-lactate [cytoplasm] <=> ethyl (2S)-lactate [extracellular]. ethyl-(2S)-lactate transport, no gene assigned. Volatile esters and polyphosphate curation (PR #337)
- ethyl (2R)-lactate [cytoplasm] <=> ethyl (2R)-lactate [extracellular]. ethyl-(2R)-lactate transport, no gene assigned. Volatile esters and polyphosphate curation (PR #337)
- diethyl succinate [cytoplasm] <=> diethyl succinate [extracellular]. diethyl-succinate transport, no gene assigned. Volatile esters and polyphosphate curation (PR #337)
- monoethyl succinate [cytoplasm] <=> monoethyl succinate [extracellular]. monoethyl-succinate transport, no gene assigned. Volatile esters and polyphosphate curation (PR #337)
- ethyl benzoate [cytoplasm] <=> ethyl benzoate [extracellular]. ethyl-benzoate transport, no gene assigned. Volatile esters and polyphosphate curation (PR #337)
- ethyl pyruvate [cytoplasm] <=> ethyl pyruvate [extracellular]. ethyl-pyruvate transport, no gene assigned. Volatile esters and polyphosphate curation (PR #337)
- benzyl acetate [cytoplasm] <=> benzyl acetate [extracellular]. benzyl-acetate transport, no gene assigned. Volatile esters and polyphosphate curation (PR #337)
- ethyl isobutyrate [cytoplasm] <=> ethyl isobutyrate [extracellular]. ethyl-isobutyrate transport, no gene assigned. Volatile esters and polyphosphate curation (PR #337)
- ethyl 2-methylbutyrate [cytoplasm] <=> ethyl 2-methylbutyrate [extracellular]. ethyl-2-methylbutyrate transport, no gene assigned. Volatile esters and polyphosphate curation (PR #337)

Subsystem: Transport [c, e]